SRR9219867.asm1 (Gibbons-Lab/2021_microbiome_course_data): Nucleotide Salvage Pathway
Organism: an organism or community that the file does not name
150 reactions and 117 genes.
The model file names no subsystems; reactions are grouped by the subsystem or pathway that their identifiers have in BiGG, VMH, KEGG or MetaCyc, so a group may be only a fragment of its pathway.

- 2',3'-Cyclic UMP + H2O -> 3 UMP + H+ in the periplasm. 2',3'-cyclic-nucleotide phosphodiesterase (UMP) (periplasm) (EC 3.1.4.16), encoded by k141_20_17.
- 3 UMP + H2O -> Phosphate + Uridine in the periplasm. 3'-nucleotidase (UMP) (periplasm) (EC 3.1.3.6), encoded by k141_20_17 or k141_222_35.
- 2',3'-Cyclic CMP + H2O -> 3 CMP + H+ in the periplasm. 2',3'-cyclic-nucleotide phosphodiesterase (CMP) (periplasm) (EC 3.1.4.16), encoded by k141_20_17.
- 3 CMP + H2O -> Cytidine + Phosphate in the periplasm. 3'-nucleotidase (CMP) (periplasm) (EC 3.1.3.6), encoded by k141_20_17 or k141_222_35 or k141_79_90.
- 2',3'-Cyclic AMP + H2O -> 3 AMP + H+ in the periplasm. 2',3'-cyclic-nucleotide phosphodiesterase (AMP) (periplasm) (EC 3.1.4.16), encoded by k141_20_17.
- 3 AMP + H2O -> Adenosine + Phosphate in the periplasm. 3'-nucleotidase (AMP) (periplasm) (EC 3.1.3.6), encoded by k141_20_17 or k141_222_35 or k141_79_90.
- 2',3'-Cyclic GMP + H2O -> Guanosine 3 phosphate + H+ in the periplasm. 2',3'-cyclic-nucleotide phosphodiesterase (GMP) (periplasm) (EC 3.1.4.16), encoded by k141_20_17.
- Guanosine 3 phosphate + H2O -> Guanosine + Phosphate in the periplasm. 3'-nucleotidase (GMP) (periplasm) (EC 3.1.3.6), encoded by k141_20_17 or k141_222_35.
- AMP + ATP <-> 2 ADP in the cytosol. Adenylate kinase (EC 2.7.4.3), encoded by k141_231_6.
- AMP + GTP <-> ADP + GDP in the cytosol. Adentylate kinase (GTP) (EC 2.7.4.10, 2.7.4.4), encoded by k141_231_6.
- ATP -> CAMP + Diphosphate in the cytosol. Adenylate cyclase (EC 4.6.1.1), encoded by k141_232_19 or k141_84_39.
- CAMP + H2O -> AMP + H+ in the cytosol. 3',5'-cyclic-nucleotide phosphodiesterase (EC 3.1.4.17, 3.1.4.53), encoded by k141_151_21 or k141_247_32 or k141_43_44.
- AMP + H2O -> Adenine + Alpha-D-Ribose 5-phosphate in the cytosol. AMP nucleosidase (EC 3.2.2.4), encoded by k141_13_10.
- Adenine + H2O + H+ -> Hypoxanthine + Ammonium in the cytosol. Adenine deaminase (EC 3.5.4.2), encoded by k141_232_23.
- H2O + Hypoxanthine + Nicotinamide adenine dinucleotide -> H+ + Nicotinamide adenine dinucleotide - reduced + Xanthine in the cytosol. Hypoxanthine dehydrogenase (EC 1.17.1.4), encoded by k141_241_5 or k141_241_6 or k141_241_7 or (k141_241_5 and k141_241_6) or (k141_241_5 and k141_241_7) or (k141_241_5 and k141_241_6 and k141_241_7).
- Phosphate + Xanthosine <-> Alpha-D-Ribose 1-phosphate + Xanthine in the cytosol. Purine-nucleoside phosphorylase (Xanthosine) (EC 2.4.2.-, 2.4.2.1), encoded by k141_136_28 or k141_267_4.
- Adenosine + Phosphate <-> Adenine + Alpha-D-Ribose 1-phosphate in the cytosol. Purine-nucleoside phosphorylase (Adenosine) (EC 2.4.2.1), encoded by k141_136_28 or k141_267_4.
- Adenine + 5-Phospho-alpha-D-ribose 1-diphosphate -> AMP + Diphosphate in the cytosol. Adenine phosphoribosyltransferase (EC 2.4.2.7, 2.4.2.8), encoded by k141_231_11 or k141_256_12.
- Deoxyadenosine + Phosphate <-> 2-Deoxy-D-ribose 1-phosphate + Adenine in the cytosol. Purine-nucleoside phosphorylase (Deoxyadenosine) (EC 2.4.2.1), encoded by k141_136_28 or k141_267_4.
- Deoxyuridine + Phosphate <-> 2-Deoxy-D-ribose 1-phosphate + Uracil in the cytosol. Deoxyuridine phosphorylase (EC 2.4.2.1, 2.4.2.2, 2.4.2.3, 2.4.2.4), encoded by k141_136_28 or k141_136_30 or k141_267_4 or k141_84_72.
- Deoxyguanosine + Phosphate <-> 2-Deoxy-D-ribose 1-phosphate + Guanine in the cytosol. Purine-nucleoside phosphorylase (Deoxyguanosine) (EC 2.4.2.1, 2.4.2.4), encoded by k141_136_28 or k141_267_4.
- Deoxyinosine + Phosphate <-> 2-Deoxy-D-ribose 1-phosphate + Hypoxanthine in the cytosol. Purine-nucleoside phosphorylase (Deoxyinosine) (EC 2.4.2.1, 2.4.2.4), encoded by k141_136_28 or k141_267_4.
- Phosphate + Thymidine <-> 2-Deoxy-D-ribose 1-phosphate + Thymine in the cytosol. Thymidine phosphorylase (EC 2.4.2.2, 2.4.2.4), encoded by k141_136_30 or k141_267_4.
- Hypoxanthine + 5-Phospho-alpha-D-ribose 1-diphosphate -> IMP + Diphosphate in the cytosol. Hypoxanthine phosphoribosyltransferase (Hypoxanthine) (EC 2.4.2.8), encoded by k141_233_23 or k141_256_12.
- H2O + IMP -> Inosine + Phosphate in the cytosol. 5'-nucleotidase (IMP) (EC 3.1.3.5, 3.1.3.99), encoded by k141_186_3 or k141_187_56 or k141_5_46 or k141_79_90.
- H2O + Inosine -> Hypoxanthine + D-Ribose in the cytosol. Inosine hydrolase (EC 3.2.2.1, 3.2.2.2, 3.2.2.8), encoded by k141_193_30 or k141_262_15 or k141_282_81.
- Inosine + Phosphate <-> Hypoxanthine + Alpha-D-Ribose 1-phosphate in the cytosol. Purine-nucleoside phosphorylase (Inosine) (EC 2.4.2.1, 2.4.2.15), encoded by k141_136_28 or k141_267_4.
- Guanosine + Phosphate <-> Guanine + Alpha-D-Ribose 1-phosphate in the cytosol. Purine-nucleoside phosphorylase (Guanosine) (EC 2.4.2.1, 2.4.2.15), encoded by k141_136_28 or k141_267_4.
- Guanine + H2O + H+ -> Ammonium + Xanthine in the cytosol. Guanine deaminase (EC 3.5.4.3), encoded by k141_276_40.
- H2O + Nicotinamide adenine dinucleotide + Xanthine -> H+ + Nicotinamide adenine dinucleotide - reduced + Urate in the cytosol. Xanthine dehydrogenase (EC 1.17.1.4), encoded by k141_241_6 or k141_241_7 or (k141_241_5 and k141_241_6) or (k141_241_5 and k141_241_7) or (k141_241_5 and k141_241_6 and k141_241_7).
- 5-Phospho-alpha-D-ribose 1-diphosphate + Xanthine -> Diphosphate + Xanthosine 5'-phosphate in the cytosol. Xanthine phosphoribosyltransferase (EC 2.4.2.22, 2.4.2.8), encoded by k141_233_23 or k141_256_12.
- H2O + Xanthosine 5'-phosphate -> Phosphate + Xanthosine in the cytosol. 5'-nucleotidase (XMP) (EC 3.1.3.5), encoded by k141_186_3 or k141_20_17 or k141_5_46 or k141_79_90.
- H2O + Xanthosine -> D-Ribose + Xanthine in the cytosol. Xanthosine hydrolase (EC 3.2.2.1), encoded by k141_193_30 or k141_262_15 or k141_282_81.
- Guanine + 5-Phospho-alpha-D-ribose 1-diphosphate -> GMP + Diphosphate in the cytosol. Guanine phosphoribosyltransferase (EC 2.4.2.22, 2.4.2.7, 2.4.2.8), encoded by k141_231_11 or k141_233_23 or k141_256_12.
- ATP + GMP <-> ADP + GDP in the cytosol. Guanylate kinase (GMP:ATP) (EC 2.7.4.8), encoded by k141_277_17.
- GMP + H2O -> Guanosine + Phosphate in the cytosol. 5'-nucleotidase (GMP) (EC 3.1.3.5), encoded by k141_186_3 or k141_187_56 or k141_20_17 or k141_262_30 or k141_38_3 or k141_5_46 or k141_79_90.
- ATP + Guanosine -> ADP + GMP + H+ in the cytosol. Guanosine kinase (EC 2.7.1.73), encoded by k141_231_3.
- Phosphate + Uridine <-> Alpha-D-Ribose 1-phosphate + Uracil in the cytosol. Pyrimidine-nucleoside phosphorylase (uracil) (EC 2.4.2.2, 2.4.2.3), encoded by k141_136_30 or k141_84_72.
- 5,6-dihydrouracil + Nicotinamide adenine dinucleotide <-> H+ + Nicotinamide adenine dinucleotide - reduced + Uracil in the cytosol. Dihydrouracil dehydrogenase (NAD) (EC 1.3.1.1), encoded by k141_193_13 or k141_193_14 or (k141_193_13 and k141_193_14).
- H+ + Nicotinamide adenine dinucleotide - reduced + O2 + Uracil -> Nicotinamide adenine dinucleotide + Ureidoacrylate peracid in the cytosol. Pyrimidine oxygenase, encoded by k141_225_127 or (k141_225_122 and k141_225_127).
- H2O + Ureidoacrylate peracid -> Carbamate + H+ + Peroxyaminoacrylate in the cytosol. Peroxyureidoacrylate hydrolase (EC 3.5.1.110), encoded by k141_225_123.
- Carbamate + 2 H+ -> CO2 + Ammonium in the cytosol. Carbamate deaminase (EC 3.5.1.110, 4.2.1.104), spontaneous (no gene).
- Nicotinamide adenine dinucleotide - reduced + Peroxyaminoacrylate -> 3-Aminoacrylate + H2O + Nicotinamide adenine dinucleotide in the cytosol. Peroxyaminoacrylate reductase, encoded by k141_225_124.
- 3-Aminoacrylate + H2O + H+ -> Malonate semialdehyde + Ammonium in the cytosol. 3-aminoacrylate hydrolase (EC 3.5.1.-), encoded by k141_225_125.
- 5-Phospho-alpha-D-ribose 1-diphosphate + Uracil -> Diphosphate + UMP in the cytosol. Uracil phosphoribosyltransferase (EC 2.4.2.9), encoded by k141_134_41.
- H2O + UMP -> Phosphate + Uridine in the cytosol. 5'-nucleotidase (UMP) (EC 3.1.3.5), encoded by k141_136_39 or k141_186_3 or k141_20_17 or k141_262_30 or k141_5_46 or k141_79_90.
- ATP + Uridine -> ADP + H+ + UMP in the cytosol. Uridine kinase  ATPUridine (EC 2.7.1.213, 2.7.1.48), encoded by k141_190_25.
- ATP + UMP <-> ADP + UDP in the cytosol. UMP kinase (EC 2.7.4.14, 2.7.4.22, 2.7.4.4), encoded by k141_14_2 or k141_256_3 or k141_30_36 or (k141_14_2 and k141_30_36).
- GTP + Uridine -> GDP + H+ + UMP in the cytosol. Uridine kinase (GTP:Uridine) (EC 2.7.1.48), encoded by k141_190_25.
- ATP + Inosine -> ADP + H+ + IMP in the cytosol. Insosine kinase (EC 2.7.1.73), encoded by k141_231_3.
- 2 ATP + H+ -> P1,P4-Bis(5'-adenosyl) tetraphosphate + Diphosphate in the cytosol. Ap4A synthetase (EC 2.7.7), encoded by k141_105_35 or k141_44_71.
- P1,P4-Bis(5'-adenosyl) tetraphosphate + H2O -> 2 ADP + 2 H+ in the cytosol. Ap4A hydrolase (EC 3.6.1.41), encoded by k141_282_60.
- ATP + H2O + H+ -> ITP + Ammonium in the cytosol. ATP amine hydrolysis (spontaneous) (EC 3.5.4.17, 3.5.4.18), spontaneous (no gene).
- AMP + ITP <-> ADP + IDP in the cytosol. Adentylate kinase (ITP), encoded by k141_231_6.
- H2O + ITP -> H+ + IDP + Phosphate in the cytosol. Nucleoside-triphosphatase (ITP) (EC 3.6.1.5), encoded by k141_136_17 or k141_44_40.
- H2O + ITP -> H+ + IMP + Diphosphate in the cytosol. Nucleoside triphosphate pyrophosphorylase (itp) (EC 3.6.1.-, 3.6.1.8, 3.6.1.9), encoded by k141_19_27 or k141_273_95.
- Cytosine + H2O + H+ -> Ammonium + Uracil in the cytosol. Cytosine deaminase (EC 3.5.4.1), encoded by k141_276_40.
- ATP + CMP <-> ADP + CDP in the cytosol. Cytidylate kinase (CMP) (EC 2.7.4.14, 2.7.4.25), encoded by k141_14_2 or k141_256_3.
- CDP + H2O -> CMP + H+ + Phosphate in the cytosol. CDP phosphohydrolase (EC 3.6.1.5, 3.6.1.6), encoded by k141_277_49.
- ATP + CDP <-> ADP + CTP in the cytosol. Nucleoside-diphosphate kinase (ATP:CDP) (EC 2.7.4.6), encoded by k141_134_65 or k141_231_6 or k141_234_20.
- CTP + H2O -> CDP + H+ + Phosphate in the cytosol. Nucleoside-triphosphatase (CTP) (EC 3.6.1.15, 3.6.1.5), encoded by k141_277_23 or k141_44_40.
- CDP + H+ + Phosphoenolpyruvate -> CTP + Pyruvate in the cytosol. Pyruvate kinase(4) (EC 2.7.1.40), encoded by k141_234_20 or k141_88_162.
- CTP + H2O -> CMP + H+ + Diphosphate in the cytosol. Nucleoside triphosphate pyrophosphorylase (ctp) (EC 3.6.1.65, 3.6.1.8, 3.6.1.9), encoded by k141_273_95 or k141_88_68.
- CTP + Reduced thioredoxin -> DCTP + H2O + Oxidized thioredoxin in the cytosol. Ribonucleoside triphosphate reductase  CTP (EC 1.17.4.2), encoded by k141_204_13 or k141_84_16.
- DCTP + H2O + H+ -> DUTP + Ammonium in the cytosol. DCTP deaminase (EC 3.5.4.13), encoded by k141_190_26.
- DUTP + H2O -> DUMP + H+ + Diphosphate in the cytosol. DUTP diphosphatase (EC 3.6.1.-, 3.6.1.23, 3.6.1.9), encoded by k141_273_95 or k141_277_26 or k141_91_66.
- DUMP + H2O -> Deoxyuridine + Phosphate in the cytosol. 5'-nucleotidase (dUMP) (EC 3.1.3.5, 3.1.3.89), encoded by k141_136_39 or k141_20_17 or k141_38_3 or k141_79_90 or k141_91_104.
- ATP + Deoxyuridine -> ADP + DUMP + H+ in the cytosol. Deoxyuridine kinase (ATP:Deoxyuridine) (EC 2.7.1.145, 2.7.1.21), encoded by k141_40_1.
- DUMP + 5,10-Methylenetetrahydrofolate -> 7,8-Dihydrofolate + DTMP in the cytosol. Thymidylate synthase (EC 2.1.1.45), encoded by k141_273_47.
- ATP + DTMP <-> ADP + DTDP in the cytosol. DTMP kinase (EC 2.7.4.12, 2.7.4.13, 2.7.4.9), encoded by k141_225_46.
- ATP + DTDP <-> ADP + DTTP in the cytosol. Nucleoside-diphosphate kinase (ATP:dTDP) (EC 2.7.4.6), encoded by k141_134_65 or k141_231_6.
- DTTP + H2O -> DTMP + H+ + Diphosphate in the cytosol. Nucleoside triphosphate pyrophosphorylase (dttp) (EC 3.6.1.19, 3.6.1.9), encoded by k141_145_27 or k141_273_95 or k141_91_66.
- DTMP + H2O -> Phosphate + Thymidine in the cytosol. 5'-nucleotidase (dTMP) (EC 3.1.3.35, 3.1.3.5, 3.1.3.89), encoded by k141_136_39 or k141_20_17 or k141_38_3 or k141_5_46 or k141_79_90 or k141_91_104.
- ATP + Thymidine -> ADP + DTMP + H+ in the cytosol. Thymidine kinase (ATP:thymidine) (EC 2.7.1.145, 2.7.1.21), encoded by k141_40_1.
- DTDP + H+ + Phosphoenolpyruvate -> DTTP + Pyruvate in the cytosol. RE2954, encoded by k141_88_162.
- ATP + DUMP <-> ADP + DUDP in the cytosol. Uridylate kinase (dUMP) (EC 2.7.4.13, 2.7.4.4, 2.7.4.9), encoded by k141_14_2 or k141_225_46 or k141_30_36.
- ATP + DUDP <-> ADP + DUTP in the cytosol. Nucleoside-diphosphate kinase (ATP:dUDP) (EC 2.7.4.6), encoded by k141_134_65 or k141_231_6.
- ATP + DCDP <-> ADP + DCTP in the cytosol. Nucleoside-diphosphate kinase (ATP:dCDP) (EC 2.7.4.6), encoded by k141_134_65 or k141_231_6.
- DCTP + H2O -> DCMP + H+ + Diphosphate in the cytosol. Nucleoside triphosphate pyrophosphorylase (dctp) (EC 3.6.1.12, 3.6.1.65, 3.6.1.9), encoded by k141_273_95 or k141_88_68 or k141_91_66.
- ATP + DCMP <-> ADP + DCDP in the cytosol. Cytidylate kinase (dCMP) (EC 2.7.4.13, 2.7.4.14, 2.7.4.25), encoded by k141_14_2.
- DCMP + H2O -> Deoxycytidine + Phosphate in the cytosol. 5'-nucleotidase (dCMP) (EC 3.1.3.5, 3.1.3.89), encoded by k141_20_17 or k141_38_3 or k141_5_46 or k141_79_90 or k141_91_104.
- Deoxycytidine + H2O + H+ -> Deoxyuridine + Ammonium in the cytosol. Deoxycytidine deaminase (EC 3.5.4.5), encoded by k141_193_10.
- CTP + Flavodoxin (reduced) - obsolete -> DCTP + Flavodoxin (oxidized) - obsolete + H2O in the cytosol. Ribonucleoside-triphosphate reductase (CTP) (flavodoxin), encoded by (k141_105_30 and k141_204_13) or (k141_204_13 and k141_262_39) or (k141_105_30 and k141_204_13 and k141_204_14 and k141_5_26) or (k141_204_13 and k141_204_14 and k141_262_39 and k141_5_26).
- CDP + Reduced thioredoxin -> DCDP + H2O + Oxidized thioredoxin in the cytosol. Ribonucleoside-diphosphate reductase (CDP) (EC 1.17.4.1), encoded by k141_276_63 or k141_84_16 or (k141_228_16 and k141_91_47) or (k141_276_63 and k141_91_47) or (k141_79_20 and k141_79_21) or (k141_84_16 and k141_91_47) or (k141_91_47 and k141_91_48) or (k141_276_63 and k141_91_47 and k141_91_48) or (k141_79_19 and k141_79_20 and k141_79_21) or (k141_84_16 and k141_91_47 and k141_91_48).
- CDP + Glutaredoxin (reduced) -> DCDP + Glutaredoxin (oxidized) + H2O in the cytosol. Ribonucleoside-diphosphate reductase (CDP) (glutaredoxin), encoded by k141_234_41 or (k141_203_28 and k141_79_20 and k141_79_21) or (k141_225_81 and k141_79_20 and k141_79_21) or (k141_234_41 and k141_79_20 and k141_79_21) or (k141_277_53 and k141_79_20 and k141_79_21).
- 2 GTP -> Cyclic diguanosine monophosphate + 2 Diphosphate in the cytosol. Diguanylate cyclase, encoded by k141_125_5 or k141_190_23 or k141_222_37 or k141_238_2 or k141_247_32 or k141_247_84 or k141_272_13 or k141_272_33 or k141_272_5 or k141_272_6 or k141_88_101 or k141_88_93 or k141_88_94.
- GTP + 2 H2O -> GMP + 2 H+ + 2 Phosphate in the cytosol. GTP diphosphohydrolase (EC 3.6.1.5), encoded by k141_277_15.
- GTP + H2O + H+ -> Ammonium + XTP in the cytosol. GTP amine hydrolysis (spontaneous), spontaneous (no gene).
- H2O + XTP -> H+ + Diphosphate + Xanthosine 5'-phosphate in the cytosol. Nucleoside triphosphate pyrophosphorylase (xtp) (EC 3.6.1.-, 3.6.1.66), encoded by k141_19_27 or k141_273_95.
- GTP -> 3',5'-Cyclic GMP + Diphosphate in the cytosol. Guanylate cyclase (EC 4.6.1.1, 4.6.1.2), encoded by k141_238_2 or k141_247_32 or k141_247_84 or k141_80_67.
- 3',5'-Cyclic GMP + H2O -> GMP + H+ in the cytosol. 3',5'-cyclic-nucleotide phosphodiesterase (EC 3.1.4.17, 3.1.4.35), encoded by k141_151_21 or k141_190_23 or k141_194_1 or k141_247_32.
- 5-Phosphoguanylyl(3->5)guanosine + H2O -> 2 GMP + H+ in the cytosol. Linear diguanylate phosphodiesterase, encoded by k141_247_32.
- GDP + H2O -> GMP + H+ + Phosphate in the cytosol. Nucleoside diphosphatase  GDP (EC 3.6.1.42, 3.6.1.5, 3.6.1.6), encoded by k141_225_10 or k141_277_49.
- H2O + UDP -> H+ + Phosphate + UMP in the cytosol. Nucleoside diphosphatase  UDP (EC 3.1.3.2, 3.6.1.5, 3.6.1.6, 3.6.1.9), encoded by k141_277_49.
- ATP + GDP <-> ADP + GTP in the cytosol. Nucleoside-diphosphate kinase (ATP:GDP) (EC 2.7.4.6), encoded by k141_134_65 or k141_231_6 or k141_234_20.
- ATP + UDP <-> ADP + UTP in the cytosol. Nucleoside-diphosphate kinase (ATP:UDP) (EC 2.7.4.6), encoded by k141_134_65 or k141_231_6.
- H2O + UTP -> H+ + Diphosphate + UMP in the cytosol. Nucleoside triphosphate pyrophosphorylase (utp) (EC 3.6.1.8, 3.6.1.9), encoded by k141_145_27 or k141_273_95.
- Reduced thioredoxin + UTP -> DUTP + H2O + Oxidized thioredoxin in the cytosol. Ribonucleoside triphosphate reductase  UTP (EC 1.17.4.2), encoded by k141_204_13 or k141_84_16.
- Flavodoxin (reduced) - obsolete + UTP -> DUTP + Flavodoxin (oxidized) - obsolete + H2O in the cytosol. Ribonucleoside-triphosphate reductase (UTP) (flavodoxin), encoded by (k141_105_30 and k141_204_13) or (k141_204_13 and k141_262_39) or (k141_105_30 and k141_204_13 and k141_204_14 and k141_5_26) or (k141_204_13 and k141_204_14 and k141_262_39 and k141_5_26).
- ATP + H+ + Nicotinate D-ribonucleotide <-> Deamino-NAD+ + Diphosphate in the cytosol. Nicotinate-nucleotide adenylyltransferase (EC 2.7.7.1, 2.7.7.18), encoded by k141_262_10.
- H2O + Xanthosine 5'-phosphate -> Phosphate + Xanthosine in the periplasm. 5'-nucleotidase (XMP) (EC 3.1.3.5), encoded by k141_186_3 or k141_81_17.
- H2O + IMP -> Inosine + Phosphate in the periplasm. 5'-nucleotidase (IMP) (EC 3.1.3.5, 3.1.3.99), encoded by k141_186_3 or k141_81_17.
- DIMP C10H12N4O7P + H2O -> Deoxyinosine + Phosphate in the periplasm. 5'-nucleotidase (dIMP) (periplasm), encoded by k141_186_3 or k141_81_17.
- DUMP + H2O -> Deoxyuridine + Phosphate in the periplasm. 5'-nucleotidase (dUMP) (EC 3.1.3.5, 3.1.3.89), encoded by k141_186_3 or k141_81_17.
- H2O + UMP -> Phosphate + Uridine in the periplasm. 5'-nucleotidase (UMP) (EC 3.1.3.5), encoded by k141_186_3 or k141_222_35 or k141_81_17.
- DCMP + H2O -> Deoxycytidine + Phosphate in the periplasm. 5'-nucleotidase (dCMP) (EC 3.1.3.5, 3.1.3.89), encoded by k141_186_3 or k141_81_17.
- CMP + H2O -> Cytidine + Phosphate in the cytosol. 5'-nucleotidase (CMP) (EC 3.1.3.5, 3.1.3.91), encoded by k141_186_3 or k141_20_17 or k141_262_30 or k141_5_46 or k141_79_90.
- Cytidine + H2O + H+ -> Ammonium + Uridine in the cytosol. Cytidine deaminase (EC 3.5.4.5), encoded by k141_193_10.
- ATP + Cytidine -> ADP + CMP + H+ in the cytosol. ATP:cytidine 5'-phosphotransferase (EC 2.7.1.213, 2.7.1.48), encoded by k141_190_25.
- Cytidine + GTP -> CMP + GDP + H+ in the cytosol. Cytidine kinase (GTP) (EC 2.7.1.213, 2.7.1.48), encoded by k141_190_25.
- CMP + H2O -> Cytidine + Phosphate in the periplasm. 5'-nucleotidase (CMP) (EC 3.1.3.5, 3.1.3.91), encoded by k141_186_3 or k141_222_35 or k141_81_17.
- DTMP + H2O -> Phosphate + Thymidine in the periplasm. 5'-nucleotidase (dTMP) (EC 3.1.3.35, 3.1.3.5, 3.1.3.89), encoded by k141_186_3 or k141_81_17.
- DAMP + H2O -> Deoxyadenosine + Phosphate in the periplasm. 5'-nucleotidase (dAMP) (EC 3.1.3.5, 3.1.3.89), encoded by k141_186_3 or k141_81_17.
- AMP + H2O -> Adenosine + Phosphate in the cytosol. 5'-nucleotidase (AMP) (EC 3.1.3.5), encoded by k141_186_3 or k141_187_56 or k141_20_17 or k141_262_30 or k141_38_3 or k141_5_46 or k141_79_90.
- Adenosine + H2O + H+ -> Inosine + Ammonium in the cytosol. Adenosine deaminase (EC 3.5.4.4), encoded by k141_234_74 or k141_276_40.
- Adenosine + ATP -> ADP + AMP + H+ in the cytosol. Adenosine kinase (EC 2.7.1.20, 2.7.1.74), encoded by k141_231_6 or k141_88_80.
- AMP + H2O -> Adenosine + Phosphate in the periplasm. 5'-nucleotidase (AMP) (EC 3.1.3.5), encoded by k141_186_3 or k141_222_35 or k141_81_17.
- DGMP + H2O -> Deoxyguanosine + Phosphate in the periplasm. 5'-nucleotidase (dGMP) (EC 3.1.3.5, 3.1.3.89), encoded by k141_186_3 or k141_81_17.
- GMP + H2O -> Guanosine + Phosphate in the periplasm. 5'-nucleotidase (GMP) (EC 3.1.3.5), encoded by k141_186_3 or k141_222_35 or k141_81_17.
- GTP + H2O -> GDP + H+ + Phosphate in the cytosol. Nucleoside-triphosphatase (GTP) (EC 3.6.1.15, 3.6.1.5, 3.6.5.1, 3.6.5.2, 3.6.5.3, 3.6.5.4, 3.6.5.5, 3.6.5.6), encoded by k141_105_6 or k141_142_16 or k141_148_6 or k141_187_2 or k141_215_10 or k141_44_31 or k141_44_40 or k141_79_67 or (k141_187_2 and k141_19_27 and k141_26_4).
- GTP + H2O -> GDP + H+ + Phosphate in the periplasm. Nucleoside-triphosphatase (GTP) (periplasm) (EC 3.6.1.15, 3.6.1.5, 3.6.5.1, 3.6.5.2, 3.6.5.3, 3.6.5.4, 3.6.5.5, 3.6.5.6), encoded by k141_225_145.
- GTP + H2O -> GMP + H+ + Diphosphate in the cytosol. Nucleoside triphosphate pyrophosphorylase (gtp) (EC 3.6.1.-, 3.6.1.8, 3.6.1.9), encoded by k141_273_95 or k141_282_13 or (k141_79_20 and k141_79_21).
- ATP + H2O -> AMP + H+ + Diphosphate in the cytosol. Nucleoside triphosphate pyrophosphorylase (atp) (EC 3.6.1.8, 3.6.1.9), encoded by k141_273_95 or k141_48_4.
- GTP + H2O -> Guanosine + Inorganic triphosphate in the cytosol. Nucleoside triphosphate tripolyhydrolase, encoded by k141_30_27.
- H+ + Phosphoenolpyruvate + UDP -> Pyruvate + UTP in the cytosol. Pyruvate kinase(2) (EC 2.7.1.40), encoded by k141_234_20 or k141_88_162.
- GDP + H+ + Phosphoenolpyruvate -> GTP + Pyruvate in the cytosol. Pyruvate kinase(3) (EC 2.7.1.40), encoded by k141_234_20 or k141_88_162.
- ADP + Reduced thioredoxin -> DADP + H2O + Oxidized thioredoxin in the cytosol. Ribonucleoside-diphosphate reductase (ADP) (EC 1.17.4.1), encoded by k141_276_63 or k141_84_16 or (k141_228_16 and k141_91_47) or (k141_276_63 and k141_91_47) or (k141_79_20 and k141_79_21) or (k141_84_16 and k141_91_47) or (k141_91_47 and k141_91_48) or (k141_276_63 and k141_91_47 and k141_91_48) or (k141_79_19 and k141_79_20 and k141_79_21) or (k141_84_16 and k141_91_47 and k141_91_48).
- ATP + DAMP <-> ADP + DADP in the cytosol. Deoxyadenylate kinase (EC 2.7.4.11, 2.7.4.13, 2.7.4.3), encoded by k141_231_6.
- ATP + DADP <-> ADP + DATP in the cytosol. Nucleoside-diphosphate kinase (ATP:dADP) (EC 2.7.4.6), encoded by k141_134_65 or k141_231_6.
- DATP + H2O + H+ -> DITP(4-) + Ammonium in the cytosol. DATP amine hydrolysis (spontaneous), spontaneous (no gene).
- DITP(4-) + H2O -> DIDP; 2'-deoxyinosine-5'-diphosphate(3-) + H+ + Phosphate in the cytosol. Nucleoside-triphosphatase (dITP), encoded by k141_136_17 or k141_19_27.
- DITP(4-) + H2O -> DIMP C10H12N4O7P + H+ + Diphosphate in the cytosol. Nucleoside triphosphate pyrophosphorylase (ditp) (EC 3.6.1.-, 3.6.1.66), encoded by k141_19_27 or k141_273_95.
- DIMP C10H12N4O7P + H2O -> Deoxyinosine + Phosphate in the cytosol. 5'-nucleotidase (dIMP), encoded by k141_187_56 or k141_38_3 or k141_79_90 or k141_91_104.
- DATP + H2O -> DAMP + H+ + Diphosphate in the cytosol. Nucleoside triphosphate pyrophosphorylase (datp) (EC 3.6.1.19, 3.6.1.9), encoded by k141_273_95 or k141_88_173.
- DAMP + H2O -> Deoxyadenosine + Phosphate in the cytosol. 5'-nucleotidase (dAMP) (EC 3.1.3.5, 3.1.3.89), encoded by k141_20_17 or k141_38_3 or k141_5_46 or k141_79_90 or k141_91_104.
- Deoxyadenosine + H2O + H+ -> Deoxyinosine + Ammonium in the cytosol. Deoxyadenosine deaminase (EC 3.5.4.4), encoded by k141_234_74 or k141_276_40.
- ADP + Glutaredoxin (reduced) -> DADP + Glutaredoxin (oxidized) + H2O in the cytosol. Ribonucleoside-diphosphate reductase (ADP) (glutaredoxin), encoded by k141_234_41 or (k141_203_28 and k141_79_20 and k141_79_21) or (k141_225_81 and k141_79_20 and k141_79_21) or (k141_234_41 and k141_79_20 and k141_79_21) or (k141_277_53 and k141_79_20 and k141_79_21).
- GDP + Reduced thioredoxin -> DGDP + H2O + Oxidized thioredoxin in the cytosol. Ribonucleoside-diphosphate reductase (GDP) (EC 1.17.4.1), encoded by k141_276_63 or k141_84_16 or (k141_228_16 and k141_91_47) or (k141_276_63 and k141_91_47) or (k141_79_20 and k141_79_21) or (k141_84_16 and k141_91_47) or (k141_91_47 and k141_91_48) or (k141_276_63 and k141_91_47 and k141_91_48) or (k141_79_19 and k141_79_20 and k141_79_21) or (k141_84_16 and k141_91_47 and k141_91_48).
- ATP + DGMP <-> ADP + DGDP in the cytosol. Deoxyguanylate kinase (dGMP:ATP) (EC 2.7.4.12, 2.7.4.13, 2.7.4.8), encoded by k141_277_17.
- ATP + DGDP <-> ADP + DGTP in the cytosol. Nucleoside-diphosphate kinase (ATP:dGDP) (EC 2.7.4.6), encoded by k141_134_65 or k141_231_6.
- DGTP + H2O -> DGMP + H+ + Diphosphate in the cytosol. Nucleoside triphosphate pyrophosphorylase (dgtp) (EC 3.6.1.-, 3.6.1.19, 3.6.1.9), encoded by k141_273_95 or k141_282_13.
- DGMP + H2O -> Deoxyguanosine + Phosphate in the cytosol. 5'-nucleotidase (dGMP) (EC 3.1.3.5, 3.1.3.89), encoded by k141_187_56 or k141_20_17 or k141_38_3 or k141_5_46 or k141_79_90 or k141_91_104.
- DGTP + H2O -> Deoxyguanosine + Inorganic triphosphate in the cytosol. Nucleoside triphosphate tripolyhydrolase (EC 3.1.5.1), encoded by k141_30_27.
- GDP + Glutaredoxin (reduced) -> DGDP + Glutaredoxin (oxidized) + H2O in the cytosol. Ribonucleoside-diphosphate reductase (GDP) (glutaredoxin), encoded by k141_234_41 or (k141_203_28 and k141_79_20 and k141_79_21) or (k141_225_81 and k141_79_20 and k141_79_21) or (k141_234_41 and k141_79_20 and k141_79_21) or (k141_277_53 and k141_79_20 and k141_79_21).
- Reduced thioredoxin + UDP -> DUDP + H2O + Oxidized thioredoxin in the cytosol. Ribonucleoside-diphosphate reductase (UDP) (EC 1.17.4.1), encoded by k141_273_95 or k141_276_63 or k141_84_16 or (k141_228_16 and k141_91_47) or (k141_276_63 and k141_91_47) or (k141_79_20 and k141_79_21) or (k141_84_16 and k141_91_47) or (k141_91_47 and k141_91_48) or (k141_276_63 and k141_91_47 and k141_91_48) or (k141_79_19 and k141_79_20 and k141_79_21) or (k141_84_16 and k141_91_47 and k141_91_48).
- Glutaredoxin (reduced) + UDP -> DUDP + Glutaredoxin (oxidized) + H2O in the cytosol. Ribonucleoside-diphosphate reductase (UDP) (glutaredoxin), encoded by k141_234_41 or (k141_203_28 and k141_79_20 and k141_79_21) or (k141_225_81 and k141_79_20 and k141_79_21) or (k141_234_41 and k141_79_20 and k141_79_21) or (k141_277_53 and k141_79_20 and k141_79_21).
- ATP + Reduced thioredoxin -> DATP + H2O + Oxidized thioredoxin in the cytosol. Ribonucleoside triphosphate reductase  ATP (EC 1.17.4.2), encoded by k141_204_13 or k141_84_16.
- ATP + Flavodoxin (reduced) - obsolete -> DATP + Flavodoxin (oxidized) - obsolete + H2O in the cytosol. Ribonucleoside-triphosphate reductase (ATP) (flavodoxin), encoded by (k141_105_30 and k141_204_13) or (k141_204_13 and k141_262_39) or (k141_105_30 and k141_204_13 and k141_204_14 and k141_5_26) or (k141_204_13 and k141_204_14 and k141_262_39 and k141_5_26).
- GTP + Reduced thioredoxin -> DGTP + H2O + Oxidized thioredoxin in the cytosol. Ribonucleoside triphosphate reductase  GTP (EC 1.17.4.2), encoded by k141_204_13 or k141_84_16.
- Flavodoxin (reduced) - obsolete + GTP -> DGTP + Flavodoxin (oxidized) - obsolete + H2O in the cytosol. Ribonucleoside-triphosphate reductase (GTP) (flavodoxin), encoded by (k141_105_30 and k141_204_13) or (k141_204_13 and k141_262_39) or (k141_105_30 and k141_204_13 and k141_204_14 and k141_5_26) or (k141_204_13 and k141_204_14 and k141_262_39 and k141_5_26).

Genes: k141_20_17, k141_225_125, k141_222_35, k141_79_90, k141_234_74, k141_276_40, k141_232_23, k141_231_6, k141_232_19, k141_84_39, k141_88_80, k141_231_11, k141_256_12, k141_13_10, k141_282_60, k141_105_35, k141_44_71, k141_277_49, k141_193_10, k141_190_25, k141_14_2, k141_256_3, k141_190_26, k141_277_17, k141_125_5, k141_190_23, k141_222_37, k141_238_2, k141_247_32, k141_247_84, k141_272_13, k141_272_33, k141_272_5, k141_272_6, k141_88_101, k141_88_93, k141_88_94, k141_225_46, k141_193_13, k141_193_14, k141_40_1, k141_136_28, k141_136_30, k141_267_4, k141_84_72, k141_273_95, k141_277_26, k141_91_66, k141_231_3, k141_277_15, k141_80_67, k141_233_23, k141_241_5, k141_241_6, k141_241_7, k141_193_30, k141_262_15, k141_282_81, k141_225_10, k141_134_65, k141_234_20, k141_262_10, k141_136_39, k141_38_3, k141_91_104, k141_186_3, k141_5_46, k141_81_17, k141_187_56, k141_262_30, k141_136_17, k141_44_40, k141_19_27, k141_105_6, k141_142_16, k141_148_6, k141_187_2, k141_215_10, k141_44_31, k141_79_67, k141_26_4, k141_225_145, k141_277_23, k141_282_13, k141_79_20, k141_79_21, k141_88_68, k141_88_173, k141_48_4, k141_145_27, k141_30_27, k141_151_21, k141_43_44, k141_194_1, k141_225_124, k141_88_162, k141_225_127, k141_225_122, k141_276_63, k141_84_16, k141_228_16, k141_91_47, k141_91_48, k141_79_19, k141_234_41, k141_203_28, k141_225_81, k141_277_53, k141_204_13, k141_105_30, k141_262_39, k141_204_14, k141_5_26, k141_273_47, k141_30_36, k141_134_41, k141_225_123